De Novo Triacylglycerol Biosynthesis TG(10:0/i-21:0/i-20:0) (SMP0032348, PW033247)

Organism: Homo sapiens
Category: Metabolic

Description
A triglyceride (TG, triacylglycerol, TAG, or triacylglyceride) is an ester derived from glycerol and three fatty acids. Triglycerides are the main constituents of body fat in humans and other animals, as well as vegetable fat. They are also present in the blood to enable the bidirectional transference of adipose fat and blood glucose from the liver, and are a major component of human skin oils. (Wikipedia) De novo biosynthesis of triglycerides is also known as the phosphatidic acid pathway, and it is mainly associated with the liver and adipose tissue. All membrane-localized enzymes are coloured dark green in the image. First, dihydroxyacetone phosphate (or glycerone phosphate) from glycolysis is used by the cytosolic enzyme glycerol-3-phosphate dehydrogenase [NAD(+)] to synthesize sn-glycerol 3-phosphate. Second, the mitochondrial outer membrane enzyme glycerol-3-phosphate acyltransferase esterifies an acyl-group to the sn-1 position of sn-glycerol 3-phosphate to form 1-acyl-sn-glycerol 3-phosphate (lysophosphatidic acid or LPA). The next three steps are localized to the endoplasmic reticulum membrane. The enzyme 1-acyl-sn-glycerol-3-phosphate acyltransferase converts LPA into phosphatidic acid (1,2-diacyl-sn-glycerol 3-phosphate) by esterifying an acyl-group to the sn-2 position of the glycerol backbone. Next, magnesium-dependent phosphatidate phosphatase catalyzes the conversion of phosphatidic acid into diacylglycerol. Last, the enzyme diacylglycerol O-acyltransferase synthesizes triacylglycerol from diacylglycerol and a fatty acyl-CoA.

Steps
1. NADH + Dihydroxyacetone phosphate + Hydrogen Ion => NAD + Glycerol 3-phosphate; catalyst: Glycerol-3-phosphate dehydrogenase [NAD(+)], cytoplasmic (GPD1)
2. Decanoyl-CoA + Glycerol 3-phosphate => Coenzyme A + LPA(10:0/0:0); catalyst: Glycerol-3-phosphate acyltransferase 1, mitochondrial (GPAM)
3. Isoheneicosanoyl-CoA + LPA(10:0/0:0) => Coenzyme A + PA(10:0/i-21:0); catalyst: 1-acyl-sn-glycerol-3-phosphate acyltransferase alpha (AGPAT1)
4. Water + PA(10:0/i-21:0) => DG(10:0/i-21:0/0:0) + Phosphate; catalyst: Phosphatidate phosphatase LPIN1 (LPIN1)
5. Isoeicosanoyl-CoA + DG(10:0/i-21:0/0:0) => Coenzyme A + TG(10:0/i-21:0/i-20:0); catalyst: Diacylglycerol O-acyltransferase 1 (DGAT1)

Linked pathways
Glycolysis via Dihydroxyacetone phosphate

Proteins
Glycerol-3-phosphate acyltransferase 1, mitochondrial (GPAM, Q9HCL2); Glycerol-3-phosphate dehydrogenase [NAD(+)], cytoplasmic (GPD1, P21695); 1-acyl-sn-glycerol-3-phosphate acyltransferase alpha (AGPAT1, Q99943); Diacylglycerol O-acyltransferase 1 (DGAT1, O75907); Phosphatidate phosphatase LPIN1 (LPIN1, Q14693)

Metabolites
Coenzyme A; DG(10:0/i-21:0/0:0); Decanoyl-CoA; Dihydroxyacetone phosphate; Glycerol 3-phosphate; Hydrogen Ion; Isoeicosanoyl-CoA; Isoheneicosanoyl-CoA; LPA(10:0/0:0); NAD; NADH; PA(10:0/i-21:0); Phosphate; TG(10:0/i-21:0/i-20:0); Water

References
PMID 18238778, PMID 21873652, PMID 16214399, PMID 8944226, PMID 24549054, PMID 7772607, PMID 14702039, PMID 17974005